One subsystem of KBase model GCF_000331735.1, a genome-scale metabolic model of Myxococcus stipitatus DSM 14675: 3 reactions and 3 genes.
The model file names no subsystems; reactions are grouped by the subsystem or pathway that their identifiers have in BiGG, VMH, KEGG or MetaCyc, so a group may be only a fragment of its pathway.

reaction | equation | compartment | EC | gene rule | PMID
UDP-N-acetylmuramate:L-alanine ligase (ADP-forming) | ATP + L-Alanine + UDP-MurNAc => ADP + Phosphate + H+ + UDP-N-acetylmuramoyl-L-alanine | cytosol | 6.3.2.8 | MYSTI_RS30740 | -
UDP-N-acetylmuramoyl-L-alanine:D-glutamate ligase(ADP-forming) | ATP + D-Glutamate + UDP-N-acetylmuramoyl-L-alanine => ADP + Phosphate + H+ + UDP-N-acetylmuramoyl-L-alanyl-D-glutamate | cytosol | 6.3.2.9 | MYSTI_RS30755 | -
glutamate racemase | L-Glutamate <=> D-Glutamate | cytosol | 5.1.1.3 | MYSTI_RS31470 | -

Genes: MYSTI_RS30740, MYSTI_RS30755, MYSTI_RS31470

Subsystem: D-Glutamine and D-glutamate metabolism